GCA_040096145.1 (dienerlab/2026_strain_course): pyruvate fermentation to ethanol I
Organism: an organism or community that the file does not name
22 reactions and 15 genes.

1. Acetyl-CoA:formate C-acetyltransferase, EC 2.3.1.54
   Pyruvate + CoA -> Acetyl-CoA + Formate  (cytosol)
   Genes: JBBMFH010000002_1_6 or JBBMFH010000007_1_15 or JBBMFH010000009_1_98

2. acetaldehyde:NAD+ oxidoreductase (CoA-acetylating), EC 1.2.1.10
   NAD + CoA + Acetaldehyde <-> H+ + NADH + Acetyl-CoA  (cytosol)
   Genes: JBBMFH010000021_1_49

3. Ethanol:NAD+ oxidoreductase, EC 1.1.1.1
   NAD + Ethanol <-> H+ + NADH + Acetaldehyde  (cytosol)
   Genes: JBBMFH010000005_1_43 or JBBMFH010000012_1_48 or JBBMFH010000019_1_57 or JBBMFH010000020_1_18 or JBBMFH010000021_1_49 or JBBMFH010000036_1_31 or JBBMFH010000064_1_4

4. Glycerol:NAD+ oxidoreductase, EC 1.1.1.1
   NAD + Glycerol <-> H+ + NADH + D-Glyceraldehyde  (cytosol)
   Genes: JBBMFH010000005_1_43 or JBBMFH010000009_1_109 or JBBMFH010000012_1_48 or JBBMFH010000016_1_15 or JBBMFH010000016_1_4 or JBBMFH010000019_1_57 or JBBMFH010000020_1_18 or JBBMFH010000021_1_49 or JBBMFH010000022_1_122 or JBBMFH010000025_1_8 or JBBMFH010000036_1_31 or JBBMFH010000064_1_4

5. butanal:NAD+ oxidoreductase (CoA-acylating), EC 1.2.1.10
   NAD + CoA + Butanal <-> H+ + NADH + Butyryl-CoA  (cytosol)
   Genes: JBBMFH010000021_1_49

6. Retinol:NAD+ oxidoreductase, EC 1.1.1.1
   NAD + Retinol <-> H+ + NADH + Retinal  (cytosol)
   Genes: JBBMFH010000005_1_43 or JBBMFH010000012_1_48 or JBBMFH010000019_1_57 or JBBMFH010000020_1_18 or JBBMFH010000021_1_49 or JBBMFH010000036_1_31 or JBBMFH010000064_1_4

7. (R)-Mevalonate:NAD+ oxidoreductase, EC 1.1.1.1
   NADH + Mevaldate -> NAD + Mevalonic acid  (cytosol)
   Genes: JBBMFH010000005_1_43 or JBBMFH010000012_1_48 or JBBMFH010000019_1_57 or JBBMFH010000020_1_18 or JBBMFH010000021_1_49 or JBBMFH010000036_1_31 or JBBMFH010000064_1_4

8. Propane-1,3-diol:NAD+ 1-oxidoreductase, EC 1.1.1.1
   H+ + NADH + Propanal <-> NAD + Optal  (cytosol)
   Genes: JBBMFH010000005_1_43 or JBBMFH010000012_1_48 or JBBMFH010000019_1_57 or JBBMFH010000020_1_18 or JBBMFH010000021_1_49 or JBBMFH010000036_1_31 or JBBMFH010000064_1_4

9. Phenylethylalcohol:NAD+ oxidoreductase, EC 1.1.1.1
   NAD + 2-phenylethanol <-> H+ + NADH + alpha-Tolualdehyde  (cytosol)
   Genes: JBBMFH010000005_1_43 or JBBMFH010000012_1_48 or JBBMFH010000019_1_57 or JBBMFH010000020_1_18 or JBBMFH010000021_1_49 or JBBMFH010000036_1_31 or JBBMFH010000064_1_4

10. 4-Hydroxyphenylethanol:NAD+ oxidoreductase, EC 1.1.1.1
   NAD + Tyrosol <-> H+ + NADH + 4-Hydroxyphenylacetaldehyde  (cytosol)
   Genes: JBBMFH010000005_1_43 or JBBMFH010000012_1_48 or JBBMFH010000019_1_57 or JBBMFH010000020_1_18 or JBBMFH010000021_1_49 or JBBMFH010000036_1_31 or JBBMFH010000064_1_4

11. rxn03282, EC 1.1.1.1
   NAD + 5beta-Cholestane-3alpha,7alpha,26-triol <-> H+ + NADH + 3alpha,7alpha-Dihydroxy-5beta-cholestan-26-al  (cytosol)
   Genes: JBBMFH010000005_1_43 or JBBMFH010000012_1_48 or JBBMFH010000019_1_57 or JBBMFH010000020_1_18 or JBBMFH010000021_1_49 or JBBMFH010000036_1_31 or JBBMFH010000064_1_4

12. 3,4-Dihydroxyphenylethyleneglycol:NAD+ oxidoreductase, EC 1.1.1.1
   NAD + 3,4-Dihydroxyphenylethyleneglycol <-> H+ + NADH + 3,4-Dihydroxymandelaldehyde  (cytosol)
   Genes: JBBMFH010000005_1_43 or JBBMFH010000012_1_48 or JBBMFH010000019_1_57 or JBBMFH010000020_1_18 or JBBMFH010000021_1_49 or JBBMFH010000036_1_31 or JBBMFH010000064_1_4

13. 3-Methylbutanol:NAD(P) oxidoreductase, EC 1.1.1.1
   NAD + Isoamyl alcohol <-> H+ + NADH + 3-Methylbutanal  (cytosol)
   Genes: JBBMFH010000005_1_43 or JBBMFH010000012_1_48 or JBBMFH010000019_1_57 or JBBMFH010000020_1_18 or JBBMFH010000021_1_49 or JBBMFH010000036_1_31 or JBBMFH010000064_1_4

14. 1-hydroxymethylnaphthalene:NAD+ oxidoreductase, EC 1.1.1.1
   NAD + 1-Naphthalenemethanol <-> H+ + NADH + 1-Naphthaldehyde  (cytosol)
   Genes: JBBMFH010000005_1_43 or JBBMFH010000012_1_48 or JBBMFH010000019_1_57 or JBBMFH010000020_1_18 or JBBMFH010000021_1_49 or JBBMFH010000036_1_31 or JBBMFH010000064_1_4

15. (2-naphthyl)methanol:NAD+ oxidoreductase, EC 1.1.1.1
   NAD + (2-Naphthyl)methanol <-> H+ + NADH + 2-Naphthaldehyde  (cytosol)
   Genes: JBBMFH010000005_1_43 or JBBMFH010000012_1_48 or JBBMFH010000019_1_57 or JBBMFH010000020_1_18 or JBBMFH010000021_1_49 or JBBMFH010000036_1_31 or JBBMFH010000064_1_4

16. propanoyl-CoA:formate C-propanoyltransferase, EC 2.3.1.-, 2.3.1.54
   CoA + 2-Oxobutyrate -> Formate + Propionyl-CoA  (cytosol)
   Genes: JBBMFH010000002_1_6 or JBBMFH010000007_1_15

17. Trichloroethanol:NAD+ oxidoreductase, EC 1.1.1.1
   H+ + NADH + Chloral hydrate -> H2O + NAD + Trichloroethanol  (cytosol)
   Genes: JBBMFH010000005_1_43 or JBBMFH010000012_1_48 or JBBMFH010000019_1_57 or JBBMFH010000020_1_18 or JBBMFH010000021_1_49 or JBBMFH010000036_1_31 or JBBMFH010000064_1_4

18. alcophosphamide:NAD+ oxidoreductase, EC 1.1.1.1
   H+ + NADH + Aldophosphamide <-> NAD + Alcophosphamide  (cytosol)
   Genes: JBBMFH010000005_1_43 or JBBMFH010000012_1_48 or JBBMFH010000019_1_57 or JBBMFH010000020_1_18 or JBBMFH010000021_1_49 or JBBMFH010000036_1_31 or JBBMFH010000064_1_4

19. 2-phenyl-1,3-propanediol monocarbamate:NAD+ oxidoreductase, EC 1.1.1.1
   NAD + 2-Phenyl-1,3-propanediol monocarbamate <-> H+ + NADH + 3-Carbamoyl-2-phenylpropionaldehyde  (cytosol)
   Genes: JBBMFH010000005_1_43 or JBBMFH010000012_1_48 or JBBMFH010000019_1_57 or JBBMFH010000020_1_18 or JBBMFH010000021_1_49 or JBBMFH010000036_1_31 or JBBMFH010000064_1_4

20. 4-hydroxy-5-phenyltetrahydro-1,3-oxazin-2-one:NAD+ oxidoreductase, EC 1.1.1.1
   NAD + 4-Hydroxy-5-phenyltetrahydro-1,3-oxazin-2-one <-> H+ + NADH + 5-Phenyl-1,3-oxazinane-2,4-dione  (cytosol)
   Genes: JBBMFH010000005_1_43 or JBBMFH010000012_1_48 or JBBMFH010000019_1_57 or JBBMFH010000020_1_18 or JBBMFH010000021_1_49 or JBBMFH010000036_1_31 or JBBMFH010000064_1_4

21. trans-3-Chloro-2-propene-1-ol:NAD+ oxidoreductase, EC 1.1.1.1
   NAD + trans-3-Chloro-2-propene-1-ol <-> H+ + NADH + 3-Chloroallyl aldehyde  (cytosol)
   Genes: JBBMFH010000005_1_43 or JBBMFH010000012_1_48 or JBBMFH010000019_1_57 or JBBMFH010000020_1_18 or JBBMFH010000021_1_49 or JBBMFH010000036_1_31 or JBBMFH010000064_1_4

22. cis-3-Chloro-2-propene-1-ol:NAD+ oxidoreductase, EC 1.1.1.1
   NAD + cis-3-Chloro-2-propene-1-ol <-> H+ + NADH + cis-3-Chloroallyl aldehyde  (cytosol)
   Genes: JBBMFH010000005_1_43 or JBBMFH010000012_1_48 or JBBMFH010000019_1_57 or JBBMFH010000020_1_18 or JBBMFH010000021_1_49 or JBBMFH010000036_1_31 or JBBMFH010000064_1_4

Genes: JBBMFH010000002_1_6, JBBMFH010000007_1_15, JBBMFH010000009_1_98, JBBMFH010000021_1_49, JBBMFH010000005_1_43, JBBMFH010000012_1_48, JBBMFH010000019_1_57, JBBMFH010000020_1_18, JBBMFH010000036_1_31, JBBMFH010000064_1_4, JBBMFH010000009_1_109, JBBMFH010000016_1_15, JBBMFH010000016_1_4, JBBMFH010000022_1_122, JBBMFH010000025_1_8